One subsystem of Oscillatoria-nigro-viridis (paromita98/RECONSTRUCTION-OF-GENOME-SCALE-METABOLIC-MODEL), a genome-scale metabolic model of an organism or community that the file does not name: 3 reactions and 1 gene.

1. Dimethylallyl-diphosphate:isopentenyl-diphosphate, EC 2.5.1.1
   Isopentenyldiphosphate + DMAPP <=> PPi + H+ + Geranyldiphosphate  (cytosol)
   Genes: NC_019729_1_6341967_6342854

2. Geranyl-diphosphate:isopentenyl-diphosphate geranyltrans-transferase, EC 2.5.1.10
   Isopentenyldiphosphate + Geranyldiphosphate => PPi + H+ + Farnesyldiphosphate  (cytosol)

3. trans,trans-Farnesyl-diphosphate:isopentenyl-diphosphate farnesyltranstransferase, EC 2.5.1.29
   Isopentenyldiphosphate + Farnesyldiphosphate => PPi + H+ + Geranylgeranyl diphosphate  (cytosol)

Subsystem: stellatic acid biosynthesis